iNcer (maureencarey/paradigm): Transport
Organism: an organism or community that the file does not name
33 reactions.
The model file names no subsystems; reactions are grouped by the subsystem or pathway that their identifiers have in BiGG, VMH, KEGG or MetaCyc, so a group may be only a fragment of its pathway.

1. Molybdate transport via ABC system (MOBDabc), EC 3.6.3.29
   ATP [cytoplasm] + H2O [cytoplasm] + Molybdate [extracellular] -> ADP [cytoplasm] + H+ [cytoplasm] + Molybdate [cytoplasm] + Phosphate [cytoplasm]
   Rhea 22022, 22021; MetaNetX MNXR101689

2. Sulfate transport via ABC system (SULabc), EC 3.6.3.25
   ATP [cytoplasm] + H2O [cytoplasm] + Sulfate [extracellular] -> ADP [cytoplasm] + H+ [cytoplasm] + Phosphate [cytoplasm] + Sulfate [cytoplasm]
   Rhea 10192, 10195; MetaNetX MNXR104655

3. Thiosulfate transport via ABC system (TSULabc), EC 3.6.3.25
   ATP [cytoplasm] + H2O [cytoplasm] + Thiosulfate [extracellular] -> ADP [cytoplasm] + H+ [cytoplasm] + Phosphate [cytoplasm] + Thiosulfate [cytoplasm]
   Rhea 29873, 29871; MetaNetX MNXR104964

4. D galactose transport in via proton symport (GALt2)
   D-Galactose [extracellular] + H+ [extracellular] -> D-Galactose [cytoplasm] + H+ [cytoplasm]
   Rhea 29022, 29021; MetaNetX MNXR100026

5. Iron (III) transport via ABC system (FE3abc), EC 3.6.3.30
   ATP [cytoplasm] + Iron (Fe3+) [extracellular] + H2O [cytoplasm] -> ADP [cytoplasm] + Iron (Fe3+) [cytoplasm] + H+ [cytoplasm] + Phosphate [cytoplasm]
   Rhea 12332, 12334; MetaNetX MNXR99525

6. D-xylose transport in via proton symport (XYLt2)
   H+ [extracellular] + D-Xylose [extracellular] -> H+ [cytoplasm] + D-Xylose [cytoplasm]
   Rhea 28960, 28959; MetaNetX MNXR105271

7. Na+/K+ Exchanging ATPase (NaKt_1), EC 3.6.3.9
   ATP [cytoplasm] + H2O [cytoplasm] + Potassium [extracellular] + Sodium [cytoplasm] -> ADP [cytoplasm] + H+ [cytoplasm] + Potassium [cytoplasm] + Sodium [extracellular] + Phosphate [cytoplasm]
   Rhea 18354, 18356; MetaNetX MNXR102074

8. Calcium efflux  via ABC system (CA2abc1), EC 3.6.3.8
   ATP [cytoplasm] + Calcium [cytoplasm] + H2O [cytoplasm] -> ADP [cytoplasm] + Calcium [extracellular] + H+ [cytoplasm] + Phosphate [cytoplasm]
   Rhea 18105, 18108; MetaNetX MNXR96435

9. Ferrichrome transport via ABC system (FERRICHabc)
   ATP [cytoplasm] + Ferrichrome C24H38FeN9O11 [extracellular] + H2O [cytoplasm] -> ADP [cytoplasm] + Ferrichrome C24H38FeN9O11 [cytoplasm] + H+ [cytoplasm] + Phosphate [cytoplasm]
   MetaNetX MNXR99581

10. Cobalt transport via ABC system (COabc)
   ATP [cytoplasm] + Co2+ [extracellular] + H2O [cytoplasm] -> ADP [cytoplasm] + Co2+ [cytoplasm] + H+ [cytoplasm] + Phosphate [cytoplasm]
   Rhea 32779, 32781; MetaNetX MNXR96862

11. Zinc transport via ABC system (ZNabc), EC 3.6.3.5
   ATP [cytoplasm] + H2O [cytoplasm] + Zinc [extracellular] -> ADP [cytoplasm] + H+ [cytoplasm] + Phosphate [cytoplasm] + Zinc [cytoplasm]
   Rhea 29795, 29796; MetaNetX MNXR105281

12. Iron (II) transport via ABC system (FE2abc)
   ATP [cytoplasm] + Fe2+ [extracellular] + H2O [cytoplasm] -> ADP [cytoplasm] + Fe2+ [cytoplasm] + H+ [cytoplasm] + Phosphate [cytoplasm]
   MetaNetX MNXR99504

13. L-arabinose transport via proton symport (ARBt2r)
   L-Arabinose [extracellular] + H+ [extracellular] -> L-Arabinose [cytoplasm] + H+ [cytoplasm]
   MetaNetX MNXR95936

14. D-galactose transport via ABC system (GALabc), EC 3.6.3.17
   ATP [cytoplasm] + D-Galactose [extracellular] + H2O [cytoplasm] -> ADP [cytoplasm] + D-Galactose [cytoplasm] + H+ [cytoplasm] + Phosphate [cytoplasm]
   MetaNetX MNXR100023

15. L-cysteine transport via ABC system (CYSabc), EC 3.6.3.21
   ATP [cytoplasm] + L-Cysteine [extracellular] + H2O [cytoplasm] -> ADP [cytoplasm] + L-Cysteine [cytoplasm] + H+ [cytoplasm] + Phosphate [cytoplasm]
   Rhea 29784, 32796; MetaNetX MNXR97025

16. Potassium ABC transporter (Kabc), EC 3.6.3.12, 3.6.3.10
   ATP [cytoplasm] + H2O [cytoplasm] + Potassium [extracellular] -> ADP [cytoplasm] + H+ [cytoplasm] + Potassium [cytoplasm] + Phosphate [cytoplasm]
   Rhea 16780, 16778; MetaNetX MNXR100657

17. Maltohexaose transport via ABC system (MALTHXabc)
   ATP [cytoplasm] + H2O [cytoplasm] + Maltohexaose [extracellular] -> ADP [cytoplasm] + H+ [cytoplasm] + Maltohexaose [cytoplasm] + Phosphate [cytoplasm]
   MetaNetX MNXR101353

18. Maltotriose transport via ABC system (MALTTRabc), EC 3.6.3
   ATP [cytoplasm] + H2O [cytoplasm] + Maltotriose [extracellular] -> ADP [cytoplasm] + H+ [cytoplasm] + Maltotriose [cytoplasm] + Phosphate [cytoplasm]
   MetaNetX MNXR101358

19. D-glucose transport via ABC system (GLCabc), EC 3.6.3.17
   ATP [cytoplasm] + D-Glucose [extracellular] + H2O [cytoplasm] -> ADP [cytoplasm] + D-Glucose [cytoplasm] + H+ [cytoplasm] + Phosphate [cytoplasm]
   MetaNetX MNXR100236

20. Nickel transport via ABC system (NIabc), EC 3.6.3.24
   ATP [cytoplasm] + H2O [cytoplasm] + Nickel [extracellular] -> ADP [cytoplasm] + H+ [cytoplasm] + Nickel [cytoplasm] + Phosphate [cytoplasm]
   Rhea 15560, 15557; MetaNetX MNXR101959

21. Maltose transport via ABC system (MALTabc), EC 3.6.3.19
   ATP [cytoplasm] + H2O [cytoplasm] + Maltose [extracellular] -> ADP [cytoplasm] + H+ [cytoplasm] + Maltose [cytoplasm] + Phosphate [cytoplasm]
   Rhea 22134, 22135; MetaNetX MNXR101362

22. Manganese transport in via proton symport (MNt2)
   H+ [extracellular] + Manganese [extracellular] -> H+ [cytoplasm] + Manganese [cytoplasm]
   Rhea 29010, 29007; MetaNetX MNXR101681

23. Magnesium transport via ABC system (MG2abc), EC 3.6.3.2
   ATP [cytoplasm] + H2O [cytoplasm] + Magnesium [extracellular] -> ADP [cytoplasm] + H+ [cytoplasm] + Magnesium [cytoplasm] + Phosphate [cytoplasm]
   Rhea 10263, 10262; MetaNetX MNXR101505

24. ATP synthase three protons for one ATP (ATPS3r)
   ADP [cytoplasm] + 3 H+ [extracellular] + Phosphate [cytoplasm] -> ATP [cytoplasm] + H2O [cytoplasm] + 2 H+ [cytoplasm]

25. Heme transport via ABC system (HEMEti), EC 3.6.3.41
   ATP [cytoplasm] + H2O [cytoplasm] + Protoheme C34H30FeN4O4 [extracellular] -> ADP [cytoplasm] + H+ [cytoplasm] + Protoheme C34H30FeN4O4 [cytoplasm] + Phosphate [cytoplasm]
   Rhea 19261, 19263; MetaNetX MNXR100597

26. Pyrophosphate energized proton pump (PPA_1), EC 3.6.1.1
   H2O [cytoplasm] + Diphosphate [cytoplasm] -> H+ [extracellular] + 2 Phosphate [cytoplasm]
   Rhea 24578, 24576; KEGG R00004; MetaNetX MNXR100808

27. Protein_t
   protein [cytoplasm] -> protein [extracellular]

28. Glucan transport via ATP transporter (GLUCAN2abc)
   ATP [cytoplasm] + Beta-1,3/1,4-glucan (Barley, n=6, Glc beta1->3,4 Glc) [extracellular] + H2O [cytoplasm] -> ADP [cytoplasm] + Beta-1,3/1,4-glucan (Barley, n=6, Glc beta1->3,4 Glc) [cytoplasm] + H+ [cytoplasm] + Phosphate [cytoplasm]
   MetaNetX MNXR100279

29. L glutamate transport via proton symport  reversible (GLUt2r)
   L-Glutamate [extracellular] + H+ [extracellular] <-> L-Glutamate [cytoplasm] + H+ [cytoplasm]
   MetaNetX MNXR100300

30. Copper export via ATPase (Cut1), EC 3.6.3.4
   ATP [cytoplasm] + Copper [cytoplasm] + H2O [cytoplasm] -> ADP [cytoplasm] + Copper [extracellular] + H+ [cytoplasm] + Phosphate [cytoplasm]
   Rhea 10377, 10379; MetaNetX MNXR96950

31. Copper transport via ABC system (Cuabc), EC 3.6.3.4
   ATP [cytoplasm] + Copper [extracellular] + H2O [cytoplasm] -> ADP [cytoplasm] + Copper [cytoplasm] + H+ [cytoplasm] + Phosphate [cytoplasm]
   Rhea 10378, 10379; MetaNetX MNXR96952

32. CD2abc2, EC 3.6.3.46
   ATP [cytoplasm] + Cadmium [extracellular] + H2O [cytoplasm] -> ADP [cytoplasm] + Cadmium [cytoplasm] + H+ [cytoplasm] + Phosphate [cytoplasm]
   Rhea 12132, 12134; MetaNetX MNXR96496

33. Cadmium transport out via ABC system (CD2abc1), EC 3.6.3.3, 3.6.3.46
   ATP [cytoplasm] + Cadmium [cytoplasm] + H2O [cytoplasm] -> ADP [cytoplasm] + Cadmium [extracellular] + H+ [cytoplasm] + Phosphate [cytoplasm]
   Rhea 12135, 12134; MetaNetX MNXR96495